Atrazine degradation in Lactiplantibacillus plantarum
Subsystem of Lactobacillus plantarum strain KLDS1.0391 (Tjmoutinho/Lactobacillus), a genome-scale metabolic model of Lactiplantibacillus plantarum. It holds 4 reactions and 3 genes.
The model file names no subsystems; reactions are grouped by the subsystem or pathway that their identifiers have in BiGG, VMH, KEGG or MetaCyc, so a group may be only a fragment of its pathway.

- H2O + H+ + Cyromazine <=> NH3 + N-Cyclopropylammeline in the cytosol. rxn04779 (EC 3.5.4.-), encoded by 1590_._465_._peg_._250.
- H2O + H+ + N-Cyclopropylammeline <=> NH3 + N-Cyclopropylammelide in the cytosol. rxn04780 (EC 3.5.4.-), encoded by 1590_._465_._peg_._250.
- H2O + H+ + N-Cyclopropylammelide <=> Cyanuric acid + Cyclopropylamine in the cytosol. rxn04781 (EC 3.5.4.-), encoded by 1590_._465_._peg_._250.
- H2O + Biuret <=> NH3 + Allophanate in the cytosol. biuret amidohydrolase (EC 3.5.1.84), encoded by 1590_._465_._peg_._277 or 1590_._465_._peg_._976.